SRR9222326.asm1 (Gibbons-Lab/2021_microbiome_course_data): Nucleotides
Organism: an organism or community that the file does not name
7 reactions and 6 genes.
The model file names no subsystems; reactions are grouped by the subsystem or pathway that their identifiers have in BiGG, VMH, KEGG or MetaCyc, so a group may be only a fragment of its pathway.

1. Adenylate kinase (d form)
   DAMP + DATP ⇌ 2 DADP  (cytosol)
   Genes: k141_11_5

2. ADPglucose diphosphatase, EC 3.6.1.13, 3.6.1.21, 3.6.1.9
   ADPglucose + H2O → AMP + D-Glucose 1-phosphate + 2 H+  (cytosol)

3. 3'-Phospho-5'-adenylyl sulfate 3'-phosphohydrolase, EC 3.1.3.7
   H2O + 3'-Phosphoadenylyl sulfate → Adenosine 5'-phosphosulfate + Phosphate  (cytosol)
   Genes: k141_87_45

4. Adenylate kinase
   CMP + CTP ⇌ 2 CDP  (cytosol)
   Genes: k141_11_5

5. Adenylate kinase
   CTP + DCMP ⇌ CDP + DCDP  (cytosol)
   Genes: k141_11_5

6. Nucleoside-diphosphatase (dUDP), EC 3.6.1.23
   DUDP + H2O → DUMP + H+ + Phosphate  (cytosol)
   Genes: k141_0_89

7. Sulfate adenylyltransferase, EC 2.7.7.4
   ATP + H+ + Sulfate → Adenosine 5'-phosphosulfate + Diphosphate  (cytosol)
   Genes: k141_87_43 or (k141_87_41 and k141_87_42)

Genes: k141_11_5, k141_87_45, k141_0_89, k141_87_43, k141_87_41, k141_87_42